AGORA 1.03 Bacillus mycoides DSM 2048: Nucleotide interconversion
Organism: Bacillus mycoides DSM 2048
74 reactions and 51 genes.

- 2,3-cyclic UMP(1-) + H2O -> 3-UMP(2-) + H+ in the cytosol. 2,3-Cyclic UMP 3-nucleotidohydrolase, encoded by g.2087.peg.2809 or g.2087.peg.3660 or g.2087.peg.3446.
- 2,3-Cyclic CMP + H2O -> 3-cmp + H+ in the cytosol. 2,3-Cyclic CMP 3-nucleotidohydrolase, encoded by g.2087.peg.3660 or g.2087.peg.3446 or g.2087.peg.2809.
- 2,3-Cyclic AMP + H2O -> 3-AMP(2-) + H+ in the cytosol. 2,3-Cyclic AMP 3-nucleotidohydrolase, encoded by g.2087.peg.2809 or g.2087.peg.3660 or g.2087.peg.3446.
- 2,3-Cyclic GMP + H2O -> 3-GMP + H+ in the cytosol. 2,3-Cyclic GMP 3-nucleotidohydrolase, encoded by g.2087.peg.2809 or g.2087.peg.3660 or g.2087.peg.3446.
- AMP + ATP <-> 2 ADP in the cytosol. Adenylate Kinase (EC 2.7.4.3), encoded by 526997.3.peg.2374.
- AMP + GTP <-> ADP + GDP in the cytosol. Adentylate Kinase (GTP) (EC 2.7.4.10, 2.7.4.4), encoded by 526997.3.peg.2374.
- ATP -> 3,5-cyclic AMP(1-) + Diphosphate in the cytosol. Adenylate Cyclase (EC 4.6.1.1), encoded by g.2087.peg.619 or g.2087.peg.619.
- ADPribose + H2O -> AMP + 2 H+ + alpha-D-Ribose 5-phosphate in the cytosol. ADPribose Diphosphatase (EC 3.6.1.13), encoded by g.2087.peg.3963.
- Adenylylselenate + ATP -> 3-Phosphoadenylylselenate + ADP + H+ in the cytosol. Adenylyl-Selenate Kinase (EC 2.7.1.25), encoded by 526997.3.peg.1667.
- 5-adenylyl sulfate(2-) + ATP -> ADP + H+ + Phosphoadenosine phosphosulfate in the cytosol. Adenylyl-Sulfate Kinase (EC 2.7.1.25), encoded by 526997.3.peg.1667.
- H2O + adenosine 3,5-bismonophosphate(4-) -> AMP + phosphate in the cytosol. 3, 5-Bisphosphate Nucleotidase (EC 3.1.3.7, 3.1.3.97), encoded by unknown gene.
- ATP + Cytidine -> ADP + CMP + H+ in the cytosol. ATPcytidine 5-Phosphotransferase (EC 2.7.1.213, 2.7.1.48), encoded by g.2087.peg.4648 or (g.2087.peg.2668 or g.2087.peg.2050).
- Cytidine + GTP -> CMP + GDP + H+ in the cytosol. cytidine kinase (GTP) (EC 2.7.1.213, 2.7.1.48), encoded by g.2087.peg.4648 or (g.2087.peg.2668 or g.2087.peg.2050).
- ATP + CMP <-> ADP + CDP in the cytosol. Cytidylate Kinase (CMP) (EC 2.7.4.14, 2.7.4.25), encoded by g.2087.peg.988.
- AMP + CTP <-> ADP + CDP in the cytosol. adenylate kinase (CTP), encoded by 526997.3.peg.2374.
- ATP + CDP <-> ADP + CTP in the cytosol. Nucleoside-Diphosphate Kinase (ATP:CDP) (EC 2.7.4.6), encoded by g.2087.peg.3.
- CTP + Reduced thioredoxin -> dCTP + H2O + Oxidized thioredoxin in the cytosol. ribonucleoside-triphosphate reductase (CTP) (EC 1.17.4.2), encoded by g.2087.peg.3496.
- AMP + dCTP <-> ADP + dCDP in the cytosol. adenylate kinase (dCTP), encoded by 526997.3.peg.2374.
- ATP + dCMP <-> ADP + dCDP in the cytosol. Cytidylate Kinase (dCMP) (EC 2.7.4.13, 2.7.4.14, 2.7.4.25), encoded by g.2087.peg.988.
- ATP + dCDP <-> ADP + dCTP in the cytosol. Nucleoside-Diphosphate Kinase (ATP:dCDP) (EC 2.7.4.6), encoded by g.2087.peg.3.
- CDP + Reduced thioredoxin -> dCDP + H2O + Oxidized thioredoxin in the cytosol. Ribonucleoside-Diphosphate Reductase (CDP) (EC 1.17.4.1), encoded by g.2087.peg.271 and (g.2087.peg.604 or g.2087.peg.681) and g.2087.peg.838.
- ATP + Deoxyuridine -> ADP + dUMP + H+ in the cytosol. Deoxyuridine Kinase (ATP:Deoxyuridine) (EC 2.7.1.145, 2.7.1.21), encoded by g.2087.peg.5205.
- dUMP + 5,10-Methylenetetrahydrofolate -> 7,8-Dihydrofolate + dTMP in the cytosol. Thymidylate Synthase (EC 2.1.1.45), encoded by g.2087.peg.1091.
- ATP + dTMP -> ADP + dTDP in the cytosol. DTMP Kinase (EC 2.7.4.12, 2.7.4.13, 2.7.4.9), encoded by g.2087.peg.265.
- AMP + dTTP <-> ADP + dTDP in the cytosol. adenylate kinase (dTTP), encoded by 526997.3.peg.2374.
- ATP + dTDP <-> ADP + dTTP in the cytosol. Nucleoside-Diphosphate Kinase (ATP:dTDP) (EC 2.7.4.6), encoded by g.2087.peg.3.
- ATP + dUMP <-> ADP + dUDP in the cytosol. ATP:dUMP Phosphotransferase, encoded by g.2087.peg.3836.
- AMP + dUTP <-> ADP + dUDP in the cytosol. adenylate kinase (dUTP), encoded by 526997.3.peg.2374.
- ATP + dUDP <-> ADP + dUTP in the cytosol. Nucleoside-Diphosphate Kinase (ATP:dUDP) (EC 2.7.4.6), encoded by g.2087.peg.3.
- Deoxyuridine + phosphate <-> 2-Deoxy-D-ribose 1-phosphate + uracil in the cytosol. Deoxyuridine Phosphorylase (EC 2.4.2.1, 2.4.2.2, 2.4.2.3), encoded by (g.2087.peg.3489 or g.2087.peg.4819 or g.2087.peg.846) or (g.2087.peg.3322 or g.2087.peg.1133).
- H2O + Inosine -> Hypoxanthine + D-ribose in the cytosol. Inosine hydrolase (EC 3.2.2.1, 3.2.2.2, 3.2.2.8), encoded by g.2087.peg.1088 or g.2087.peg.4589 or g.2087.peg.1742 or g.2087.peg.2030 or g.2087.peg.3921.
- ATP + GDP <-> ADP + GTP in the cytosol. Nucleoside-Diphosphate Kinase (ATP:GDP) (EC 2.7.4.6), encoded by g.2087.peg.3.
- ATP + UDP <-> ADP + UTP in the cytosol. Nucleoside-Diphosphate Kinase (ATP:UDP) (EC 2.7.4.6), encoded by 526997.3.peg.1819.
- ATP + Ammonium + UTP -> ADP + CTP + 2 H+ + phosphate in the cytosol. CTP Synthase (NH3) (EC 6.3.4.2), encoded by g.2087.peg.5463 or g.2087.peg.4602.
- Cytidine + UTP -> CMP + H+ + UDP in the cytosol. UTPcytidine 5-phosphotransferase, encoded by g.2087.peg.4648 or (g.2087.peg.2050 or g.2087.peg.2668).
- Reduced thioredoxin + UTP -> dUTP + H2O + Oxidized thioredoxin in the cytosol. ribonucleoside-triphosphate reductase (UTP) (EC 1.17.4.2), encoded by g.2087.peg.3496.
- AMP + UTP <-> ADP + UDP in the cytosol. Uridine triphosphate:AMP phosphotransferase, encoded by 526997.3.peg.2374.
- AMP + H2O -> Adenosine + phosphate in the cytosol. 5-Nucleotidase (AMP) (EC 3.1.3.5), encoded by g.2087.peg.3696 or g.2087.peg.3024 or g.2087.peg.5702.
- Adenosine + ATP -> ADP + AMP + H+ in the cytosol. Adenosine Kinase (EC 2.7.1.20, 2.7.1.74), encoded by g.2087.peg.4956.
- Adenosine + phosphate <-> Adenine + alpha-D-Ribose 1-phosphate in the cytosol. Purine-Nucleoside Phosphorylase (Adenosine) (EC 2.4.2.1), encoded by g.2087.peg.846 or g.2087.peg.3489 or g.2087.peg.4819.
- Adenine + H2O + H+ -> Hypoxanthine + Ammonium in the cytosol. adenine deaminase (EC 3.5.4.2), encoded by g.2087.peg.2913.
- phosphate + xanthosine <-> alpha-D-Ribose 1-phosphate + Xanthine in the cytosol. Purine-Nucleoside Phosphorylase (Xanthosine) (EC 2.4.2.-, 2.4.2.1), encoded by g.2087.peg.4819 or g.2087.peg.3489 or g.2087.peg.846.
- ADP + Reduced thioredoxin -> dADP + H2O + Oxidized thioredoxin in the cytosol. Ribonucleoside-Diphosphate Reductase (ADP) (EC 1.17.4.1), encoded by g.2087.peg.271 and (g.2087.peg.681 or g.2087.peg.604) and g.2087.peg.838.
- AMP + dATP <-> ADP + dADP in the cytosol. adenylate kinase (dATP), encoded by 526997.3.peg.2374.
- dATP + GMP <-> dADP + GDP in the cytosol. guanylate kinase (GMPdATP) (EC 2.7.4.8), encoded by g.2087.peg.3836.
- ATP + dADP <-> ADP + dATP in the cytosol. Nucleoside-Diphosphate Kinase (ATP:dADP) (EC 2.7.4.6), encoded by g.2087.peg.3.
- ATP + dAMP(2-) <-> ADP + dADP in the cytosol. ATP:AMP Phosphotransferase Ec:2.7.4.11, encoded by g.2087.peg.1727.
- GDP + Reduced thioredoxin -> dGDP + H2O + Oxidized thioredoxin in the cytosol. Ribonucleoside-Diphosphate Reductase (GDP) (EC 1.17.4.1), encoded by (g.2087.peg.681 or g.2087.peg.604) and g.2087.peg.271 and g.2087.peg.838.
- AMP + dGTP <-> ADP + dGDP in the cytosol. adenylate kinase (dGTP), encoded by 526997.3.peg.2374.
- ATP + dGMP <-> ADP + dGDP in the cytosol. Deoxyguanylate Kinase (dGMP:ATP) (EC 2.7.4.12, 2.7.4.13, 2.7.4.8), encoded by g.2087.peg.3836 or g.2087.peg.3836.
- ATP + dGDP <-> ADP + dGTP in the cytosol. Nucleoside-Diphosphate Kinase (ATP:dGDP) (EC 2.7.4.6), encoded by g.2087.peg.3.
- dGTP + H2O -> Deoxyguanosine + triphosphate(5-) in the cytosol. Nucleoside triphosphate tripolyhydrolase (EC 3.1.5.1), encoded by g.2087.peg.161 or g.2087.peg.296.
- ATP + Deoxyguanosine -> ADP + dGMP + H+ in the cytosol. ATP:Deoxyguanosine 5-Phosphotransferase, encoded by (g.2087.peg.5666 and g.2087.peg.5747) or g.2087.peg.5747.
- dGMP + H2O -> Deoxyguanosine + phosphate in the cytosol. 5-Nucleotidase (dGMP) (EC 3.1.3.5, 3.1.3.89), encoded by g.2087.peg.3696 or g.2087.peg.3024 or g.2087.peg.5702.
- AMP + triphosphate(5-) <-> ADP + Diphosphate in the cytosol. adenylate kinase (Inorganic triphosphate) (EC 2.7.4.3), encoded by g.2087.peg.1727.
- Reduced thioredoxin + UDP -> dUDP + H2O + Oxidized thioredoxin in the cytosol. Ribonucleoside-Diphosphate Reductase (UDP) (EC 1.17.4.1), encoded by g.2087.peg.838 and g.2087.peg.271 and (g.2087.peg.681 or g.2087.peg.604).
- ATP + Reduced thioredoxin -> dATP + H2O + Oxidized thioredoxin in the cytosol. ribonucleoside-triphosphate reductase (ATP) (EC 1.17.4.2), encoded by g.2087.peg.3496.
- GTP + Reduced thioredoxin -> dGTP + H2O + Oxidized thioredoxin in the cytosol. ribonucleoside-triphosphate reductase (GTP) (EC 1.17.4.2), encoded by g.2087.peg.3496.
- ATP + Thymidine -> ADP + dTMP + H+ in the cytosol. Thymidine Kinase (ATP:Thymidine) (EC 2.7.1.145, 2.7.1.21), encoded by g.2087.peg.5205.
- ATP + UMP <-> ADP + UDP in the cytosol. UMP Kinase (EC 2.7.4.14, 2.7.4.22, 2.7.4.4), encoded by 526997.3.peg.2147 or 526997.3.peg.4068.
- L-aspartate(1-) + GTP + IMP -> N6-(1,2-Dicarboxyethyl)-AMP + GDP + 2 H+ + phosphate in the cytosol. Adenylosuccinate Synthase (EC 6.3.4.4), encoded by 526997.3.peg.5716.
- Cytidine + ITP(3-) -> CMP + H+ + IDP(3-) in the cytosol. ITPcytidine 5-phosphotransferase, encoded by g.2087.peg.988.
- ATP + IDP(3-) <-> ADP + ITP(3-) in the cytosol. Nucleoside-Diphosphate Kinase (ATP:IDP) (EC 2.7.4.6), encoded by g.2087.peg.3.
- ATP + 2-deoxyadenosine -> ADP + dAMP(2-) + H+ in the cytosol. Deoxyadenosine Kinase (EC 2.7.1.145, 2.7.1.74, 2.7.1.76), encoded by g.2087.peg.5666 and g.2087.peg.5747.
- dAMP(2-) + H2O -> 2-deoxyadenosine + phosphate in the cytosol. 5-Nucleotidase (dAMP) (EC 3.1.3.5, 3.1.3.89), encoded by g.2087.peg.5702 or g.2087.peg.3024 or g.2087.peg.3696.
- ATP + GMP <-> ADP + GDP in the cytosol. Guanylate Kinase (GMP:ATP) (EC 2.7.4.8), encoded by g.2087.peg.3836 or g.2087.peg.3836.
- GMP + 2 H+ + NADPH -> IMP + NADP+ + Ammonium in the cytosol. GMP Reductase (EC 1.7.1.7), encoded by g.2087.peg.5164.
- H2O + IMP + NAD+ -> H+ + NADH + Xanthosine 5-phosphate in the cytosol. IMP Dehydrogenase (EC 1.1.1.205), encoded by 526997.3.peg.2.
- ATP + L-glutamine + H2O + Xanthosine 5-phosphate -> AMP + L-glutamate(1-) + GMP + 2 H+ + Diphosphate in the cytosol. GMP Synthase (EC 6.3.5.2), encoded by 526997.3.peg.4794.
- GMP + H2O -> Guanosine + phosphate in the cytosol. 5-Nucleotidase (GMP) (EC 3.1.3.5), encoded by g.2087.peg.5702 or g.2087.peg.3024 or g.2087.peg.3696.
- Guanosine + H2O -> Guanine + D-ribose in the cytosol. Guanosine ribohydrolase (EC 3.2.2.1, 3.2.2.8), encoded by g.2087.peg.1742 or g.2087.peg.4589 or g.2087.peg.2030 or g.2087.peg.3921 or g.2087.peg.1088.
- Guanosine + H2O + H+ <-> Ammonium + xanthosine in the cytosol. Guanosine Aminohydrolase (EC 3.5.4.15), encoded by g.2087.peg.864.
- H2O + xanthosine -> D-ribose + Xanthine in the cytosol. Xanthosine hydrolase (EC 3.2.2.1), encoded by g.2087.peg.2030 or g.2087.peg.4589 or g.2087.peg.1742 or g.2087.peg.3921 or g.2087.peg.1088.
- H2O + Xanthosine 5-phosphate -> phosphate + xanthosine in the cytosol. 5-Nucleotidase (XMP) (EC 3.1.3.5), encoded by g.2087.peg.3024 or g.2087.peg.3696 or g.2087.peg.5702.